Pentose and glucuronate interconversions in Escherichia coli KTE41
Subsystem of AGORA2 Escherichia coli KTE41, a genome-scale metabolic model of Escherichia coli KTE41, version 2.01. It holds 16 reactions and 15 genes.

1. arabinose-5-phosphate isomerase (A5PISO), EC 5.3.1.13
   D-ribulose 5-phosphate(2-) ⇌ D-Arabinose 5-phosphate  (cytosol)
   Genes: WGC_RS04530

2. altronate hydrolase (ALTRH), EC 4.2.1.7
   D-Altronate → 2-Dehydro-3-deoxy-D-gluconate + Water  (cytosol)
   Genes: WGC_RS05025

3. 2-dehydro-3-deoxygluconokinase (DDGLK), EC 2.7.1.178, 2.7.1.45
   2-Dehydro-3-deoxy-D-gluconate + ATP → 2-Dehydro-3-deoxy-D-gluconate 6-phosphate + ADP + proton  (cytosol)
   Genes: WGC_RS02480

4. L-arabinose isomerase (ARAI), EC 5.3.1.4
   L-arabinose ⇌ L-Ribulose  (cytosol)
   Genes: WGC_RS20595

5. glucuronate isomerase (D-glucuronate) (GUI1), EC 5.3.1.12
   D-glucuronate ⇌ D-Fructuronate  (cytosol)
   Genes: WGC_RS05020

6. Mannonate oxidoreductase (MANAO), EC 1.1.1.57
   D-Mannonate + Nicotinamide adenine dinucleotide ⇌ D-Fructuronate + proton + Nicotinamide adenine dinucleotide - reduced  (cytosol)
   Genes: WGC_RS21270 or WGC_RS12550

7. glucuronate isomerase (D-galacturonate) (GUI2), EC 5.3.1.12
   D-Galacturonate ⇌ D-Tagaturonate  (cytosol)
   Genes: WGC_RS05020

8. tagaturonate reductase (TAGURr), EC 1.1.1.58
   D-Altronate + Nicotinamide adenine dinucleotide ⇌ proton + Nicotinamide adenine dinucleotide - reduced + D-Tagaturonate  (cytosol)
   Genes: WGC_RS12660

9. 3-keto-L-gulonate 6-phosphate decarboxylase (KG6PDC), EC 4.1.1.85
   3-keto-L-gulonate-6-phosphate + proton → Carbon dioxide + L-Xylulose 5-phosphate  (cytosol)
   Genes: WGC_RS21810

10. L-ribulose-5-phosphate 3-epimerase (RB5PE), EC 5.1.3.22, 5.-.-.-
   L-Ribulose 5-phosphate ⇌ L-Xylulose 5-phosphate  (cytosol)
   Genes: 1169358.3.4259_38.peg

11. D-mannonate hydrolyase (MNNH), EC 4.2.1.8
   D-Mannonate → 2-Dehydro-3-deoxy-D-gluconate + Water  (cytosol)
   Genes: WGC_RS21275

12. L-ribulose-phosphate 4-epimerase (RBP4E), EC 5.1.3.4
   L-Ribulose 5-phosphate ⇌ D-xylulose 5-phosphate(2-)  (cytosol)
   Genes: WGC_RS20600

13. Rhamnulokinase (RMK2), EC 2.7.1.5
   ATP + L-xylulose ⇌ ADP + proton + L-Xylulose 1-phosphate  (cytosol)
   Genes: WGC_RS00710

14. xylose isomerase (XYLI1), EC 5.3.1.5
   aldehydo-D-xylose ⇌ D-xylulose  (cytosol)
   Genes: WGC_RS02270

15. 3-Dehydro-L-gulonate:NAD+ 2-oxidoreductase (3DGUR), EC 1.1.1.130
   3-dehydro-L-gulonate + Nicotinamide adenine dinucleotide phosphate ⇌ (4R,5S)-4,5,6-trihydroxy-2,3-dioxohexanoate + proton + Nicotinamide adenine dinucleotide phosphate - reduced  (cytosol)
   Genes: WGC_RS02220

16. 2,3 dioxo-L-gulonate reductase (DOGULNR), EC 1.1.1.-
   (4R,5S)-4,5,6-trihydroxy-2,3-dioxohexanoate + proton + Nicotinamide adenine dinucleotide - reduced → 3-dehydro-L-gulonate + Nicotinamide adenine dinucleotide  (cytosol)
   Genes: WGC_RS02220